One subsystem of KBase model GCF_000230555.1, a genome-scale metabolic model of Pelagibacterium halotolerans B2: 8 reactions and 8 genes.
The model file names no subsystems; reactions are grouped by the subsystem or pathway that their identifiers have in BiGG, VMH, KEGG or MetaCyc, so a group may be only a fragment of its pathway.

reaction | equation | compartment | EC | gene rule | PMID
acetyl-CoA:3-methyl-2-oxobutanoate C-acetyltransferase (thioester-hydrolysing, carboxymethyl-forming) | H2O + Acetyl-CoA + 3-Methyl-2-oxobutanoate -> CoA + H+ + 2-Isopropylmalate | cytosol | 2.3.3.13, 4.1.3.12 | KKY_RS09315 | -
2-Isopropylmalate hydro-lyase | 2-Isopropylmalate <-> H2O + 2-Isopropylmaleate | cytosol | 4.2.1.33 | KKY_RS15635 or KKY_RS15840 or (KKY_RS15635 and KKY_RS15840) | -
3-Isopropylmalate hydro-lyase | 3-Isopropylmalate <-> H2O + 2-Isopropylmaleate | cytosol | 4.2.1.33 | KKY_RS15635 or KKY_RS15840 or (KKY_RS15635 and KKY_RS15840) | -
(S)-2-Aceto-2-hydroxybutanoate:NADP+ oxidoreductase (isomerizing) | 2-Aceto-2-hydroxybutanoate <-> (R)-3-Hydroxy-3-methyl-2-oxopentanoate | cytosol | 1.1.1.86, 5.4.99.3 | KKY_RS09350 | -
(R)-2,3-Dihydroxy-3-methylpentanoate:NADP+ oxidoreductase (isomerizing) | NADP + 2,3-Dihydroxy-3-methylvalerate <-> NADPH + H+ + (R)-3-Hydroxy-3-methyl-2-oxopentanoate | cytosol | 1.1.1.86 | KKY_RS09350 | -
3-Isopropylmalate:NAD+ oxidoreductase | NAD + 3-Isopropylmalate <-> NADH + H+ + 2-isopropyl-3-oxosuccinate | cytosol | 1.1.1.85 | KKY_RS06545 and KKY_RS15645 | -
(R)-2,3-Dihydroxy-3-methylpentanoate hydro-lyase | 2,3-Dihydroxy-3-methylvalerate -> H2O + 3MOP | cytosol | 4.2.1.9 | KKY_RS12555 and KKY_RS03140 | -
(R)-2,3-Dihydroxy-3-methylbutanoate:NADP+ oxidoreductase (isomerizing) | NADP + 2,3-Dihydroxy-isovalerate <-> NADPH + H+ + 2-Oxo-3-hydroxyisovalerate | cytosol | 1.1.1.86 | KKY_RS09350 | -

Subsystem: Valine, leucine and isoleucine biosynthesis